Generated by homology with MetaCyc database (JunGeng/Microbiota-D3): L-proline biosynthesis III
Organism: Lachnospiraceae bacterium 1 4 56FAA
4 reactions and 4 genes.

1. pyrroline-5-carboxylate reductase;PCA reductase (PYRROLINECARBREDUCT-RXN), EC 1.5.1.2
   (S)-1-pyrroline-5-carboxylate + NADH-P-OR-NOP + 2 H+ => NAD(P)+ + L-proline  (system)
   Genes: WP_009267326.1

2. ornithine aminotransferase;ornithine delta-transaminase;ornithine delta-aminotransferase;ornithine-delta-aminotransferase (ORNITHINE-GLU-AMINOTRANSFERASE-RXN), EC 2.6.1.13
   2-oxoglutarate + L-ornithine <=> L-glutamate + L-glutamate-5-semialdehyde  (system)
   Genes: WP_044954581.1

3. glutamate 5-kinase;gamma-glutamyl kinase (GLUTKIN-RXN), EC 2.7.2.11
   ATP + L-glutamate => ADP + gamma-L-glutamyl 5-phosphate  (system)
   Genes: WP_009266567.1

4. glutamate-5-semialdehyde dehydrogenase;gamma-glutamyl phosphate reductase (GLUTSEMIALDEHYDROG-RXN), EC 1.2.1.41
   gamma-L-glutamyl 5-phosphate + NADPH + H+ => L-glutamate-5-semialdehyde + NADP+ + phosphate  (system)
   Genes: WP_009266566.1